One subsystem of AGORA2 Acinetobacter pittii D499, a genome-scale metabolic model of Acinetobacter pittii D499, version 2.01: 19 reactions and 32 genes.

1. ATP phosphoribosyltransferase, EC 2.4.2.17
   ATP + 5-Phospho-alpha-D-ribose 1-diphosphate → Diphosphate + 1-(5-Phosphoribosyl)-ATP  (cytosol)
   Genes: 1086014.3.2548_2.peg

2. phosphoribosyl-ATP pyrophosphatase, EC 3.6.1.31
   H2O + 1-(5-Phosphoribosyl)-ATP → H+ + Diphosphate + 1-(5-Phosphoribosyl)-AMP  (cytosol)
   Genes: 1086014.3.3457_5_4.peg

3. phosphoribosyl-AMP cyclohydrolase, EC 3.5.4.19
   H2O + 1-(5-Phosphoribosyl)-AMP → 1-(5-Phosphoribosyl)-5-[(5-phosphoribosylamino)methylideneamino]imidazole-4-carboxamide  (cytosol)
   Genes: 1086014.3.3457_5_4.peg

4. 1-(5-phosphoribosyl)-5-[(5-phosphoribosylamino)methylideneamino)imidazole-4-carboxamide isomerase, EC 5.3.1.16
   1-(5-Phosphoribosyl)-5-[(5-phosphoribosylamino)methylideneamino]imidazole-4-carboxamide ⇌ 5-[(5-phospho-1-deoxyribulos-1-ylamino)methylideneamino]-1-(5-phosphoribosyl)imidazole-4-carboxamide  (cytosol)
   Genes: 1086014.3.319_6.peg

5. Imidazole-glycerol-3-phosphate synthase, EC 2.4.2.-
   L-glutamine + 5-[(5-phospho-1-deoxyribulos-1-ylamino)methylideneamino]-1-(5-phosphoribosyl)imidazole-4-carboxamide → 5-Amino-1-(5-Phospho-D-ribosyl)imidazole-4-carboxamide + D-erythro-1-(Imidazol-4-yl)glycerol 3-phosphate + L-glutamate + H+  (cytosol)
   Genes: 1086014.3.322_7.peg

6. imidazoleglycerol-phosphate dehydratase, EC 4.2.1.19
   D-erythro-1-(Imidazol-4-yl)glycerol 3-phosphate → H2O + 3-(Imidazol-4-yl)-2-oxopropyl phosphate  (cytosol)
   Genes: 1086014.3.323_8.peg

7. Histidinol-phosphate aminotransferase (EC 2.6.1.9)
   2-Oxoglutarate + L-Histidinol phosphate ⇌ L-glutamate + 3-(Imidazol-4-yl)-2-oxopropyl phosphate  (cytosol)
   Genes: 1086014.3.3149_9.peg

8. histidinol-phosphatase, EC 3.1.3.15
   H2O + L-Histidinol phosphate → L-Histidinol + phosphate  (cytosol)

9. histidinol dehydrogenase, EC 1.1.1.23
   H2O + L-Histidinol + 2 NAD+ → 3 H+ + L-histidine + 2 NADH  (cytosol)
   Genes: 1086014.3.3150_15.peg

10. Histidase, EC 4.3.1.3
   L-histidine → Ammonium + Urocanate  (cytosol)
   Genes: WP_000421598.1 or KOO_RS0100715

11. Urocanase, EC 4.2.1.49
   H2O + Urocanate → 4-Imidazolone-5-propanoate  (cytosol)
   Genes: WP_002119115.1 or KOO_RS0100710

12. Imidazolonepropionase, EC 3.5.2.7
   4-Imidazolone-5-propanoate + H2O → N-Formimidoyl-L-glutamate + H+  (cytosol)
   Genes: KOO_RS0100725 or WP_002119235.1

13. formimidoylglutamase, EC 3.5.3.8
   N-Formimidoyl-L-glutamate + H2O + H+ → Formamide + L-glutamate  (cytosol)
   Genes: KOO_RS0100730 or KOO_RS0107515

14. Histidine Decarboxylase, EC 4.1.1.22, 4.1.1.28
   H+ + L-histidine → CO2 + Histamine  (cytosol)
   Genes: (WP_002118388.1 or KOO_RS0106235) or (WP_016802697.1 or KOO_RS0100465)

15. L-histidinol:NAD+ oxidoreductase
   L-Histidinol + NAD+ ⇌ H+ + L-Histidinal + NADH  (cytosol)
   Genes: (WP_019767958.1 or KOO_RS0116525) or (WP_019767958.1 or KOO_RS0116525)

16. L-histidinal:NAD+ oxidoreductase
   H2O + L-Histidinal + NAD+ → 2 H+ + L-histidine + NADH  (cytosol)
   Genes: (WP_019767958.1 or KOO_RS0116525) or (WP_019767958.1 or KOO_RS0116525)

17. Imidazole Acetaldeyde Dehydrogenase, EC 1.2.1.3
   H2O + imidazole-4-acetaldehyde + NAD+ → 2 H+ + imidazol-4-ylacetate + NADH  (cytosol)
   Genes: KOO_RS0105955 or KOO_RS0114545 or KOO_RS0107915 or KOO_RS0113880 or WP_017385402.1 or KOO_RS0113650 or WP_005803007.1

18. iad[c] amidohydrolase, EC 3.5.1.4
   H2O + Indole-3-acetamide → indole-3-acetate + Ammonium  (cytosol)
   Genes: KOO_RS0104900 or KOO_RS0113515 or KOO_RS0106505

19. N-Formyl-L-aspartate amidohydrolase
   H2O + N-Formyl-L-aspartate ⇌ L-aspartate + Formate  (cytosol)
   Genes: KOO_RS0100625

Subsystem: Histidine metabolism